Triacylglycerol Metabolism TG(14:0/15:0/25:0) (SMP0006978, PW007836)

Organism: Saccharomyces cerevisiae
Category: Metabolite Pathway / Metabolic

Summary
A triglyceride (TG, triacylglycerol, TAG, or triacylglyceride) is an ester derived from glycerol and three fatty acids. The biosynthesis of triacylglycerol is localized to the endoplasmic reticulum membrane and starts with glycerol 3-phosphate reacting with acyl-CoA through a glycerol-3-phosphate O-acyltransferase resulting in the release of lysophosphatidic acid (LPA). This, in turn, reacts with an acyl-CoA through a lipase complex resulting in the release of CoA and phosphatidic acid. Phosphatidic acid reacts with water through a phosphatidic acid phosphohydrolase 1 resulting in the release of a phosphate and a diacylglycerol. This reaction can be reversed through a CTP-dependent diacylglycerol kinase. The diacylglycerol reacts in the endoplasmic reticulum with an acyl-CoA through a diacylglycerol O-acyltransferase resulting in the release of coenzyme A and a triacylglycerol. Triacylglycerol metabolism begins with a reaction with water through lipase resulting in the release of a fatty acid, hydrogen ion, and a diacylglycerol. Diacylglycerol then reacts with a lipase 3 resulting in the release of a fatty acid and a monoacylglycerol. Monoacylglycerol reacts with monoglyceride lipase resulting in the release of a fatty acid in glycerol.

Proteins
Lipase 3 (TGL3, P40308); Lipase 2 (TGL2, P54857); Lipase 5 (TGL5, Q12043); Lipase 4 (TGL4, P36165); Diacylglycerol O-acyltransferase 1 (DGA1, Q08650); Sterol esterase TGL1 (TGL1, P34163); Monoglyceride lipase (YJU3, P28321); Glycerol-3-phosphate O-acyltransferase 2 (GPT2, P36148); Glycerol-3-phosphate O-acyltransferase 1 (SCT1, P32784); acyl-CoA:lyso-phospholipid acyltransferase (ALE1, Q08548); Probable 1-acyl-sn-glycerol-3-phosphate acyltransferase (SLC1, P33333); Lysophosphatidic acid:oleoyl-CoA acyltransferase 1 (LOA1, Q06508); glycerol-3-phosphate O-acyltransferase / dihydroxyacetone phosphate acyltransferase (GPT2, P36148); CTP-dependent diacylglycerol kinase 1 (DGK1, Q12382); Phosphatidic acid phosphohydrolase 1 (PAH1, P32567)

Metabolites
CDP; Coenzyme A; Cytidine triphosphate; DG(14:0/15:0/0:0); Fatty Acid; Glycerol; Glycerol 3-phosphate; Hydrogen Ion; LPA(14:0/0:0); MG(25:0/0:0/0:0); PA(14:0/15:0); Palmitic acid; Phosphate; TG(14:0/15:0/25:0); Water; long-chain fatty acyl-CoA

Reactions
1. long-chain fatty acyl-CoA + Glycerol 3-phosphate => Coenzyme A + LPA(14:0/0:0); catalysed by Glycerol-3-phosphate O-acyltransferase (GPT2, SCT1); EC 2.3.1.15,2.3.1.42
2. long-chain fatty acyl-CoA + LPA(14:0/0:0) => Coenzyme A + PA(14:0/15:0); catalysed by oleoyl-CoA: lysophosphatidate acyltransferase (LOA1, ALE1, TGL4, SLC1, TGL5); EC 2.3.1.23,2.3.1.51
3. Water + PA(14:0/15:0) => DG(14:0/15:0/0:0) + Phosphate; catalysed by Phosphatidic acid phosphohydrolase 1 (PAH1); EC 3.1.3.4
4. Water + DG(14:0/15:0/0:0) => Palmitic acid + MG(25:0/0:0/0:0) + Hydrogen Ion; catalysed by Lipase 3 (TGL3); EC 3.1.1.3
5. MG(25:0/0:0/0:0) + DG(14:0/15:0/0:0) => TG(14:0/15:0/25:0)
6. Water + TG(14:0/15:0/25:0) => Hydrogen Ion + DG(14:0/15:0/0:0) + Fatty Acid; catalysed by triacylglycerol lipase complex (TGL3, TGL4, TGL5, TGL1, TGL2); EC 3.1.1.13
7. long-chain fatty acyl-CoA + DG(14:0/15:0/0:0) => Coenzyme A + TG(14:0/15:0/25:0); catalysed by Diacylglycerol O-acyltransferase 1 (DGA1); EC 2.3.1.20,2.3.1.22
8. Cytidine triphosphate + DG(14:0/15:0/0:0) => CDP + PA(14:0/15:0) + Hydrogen Ion; catalysed by CTP-dependent diacylglycerol kinase 1 (DGK1); EC 2.7.1.174
9. Water + MG(25:0/0:0/0:0) => Glycerol + Palmitic acid + Hydrogen Ion; catalysed by Monoglyceride lipase (YJU3); EC 3.1.1.23
10. long-chain fatty acyl-CoA + Glycerol 3-phosphate => Coenzyme A + LPA(14:0/0:0); catalysed by glycerol-3-phosphate O-acyltransferase / dihydroxyacetone phosphate acyltransferase (GPT2); EC 2.3.1.15,2.3.1.42

References
PMID 10515935, PMID 16916618, PMID 16267052, PMID 22345606, PMID 11544256, PMID 8196765, PMID 24374639, PMID 7608137, PMID 1332308, PMID 9169874, PMID 8972579, PMID 8203164, PMID 8408076, PMID 9169867